One subsystem of Path2Models BMID000000140713, a genome-scale metabolic model of Desulfovibrio desulfuricans (strain ATCC 27774 / DSM 6949): 2 reactions and 4 genes.
The model assigns no subsystems; reactions are grouped by the KEGG pathway of their KEGG reaction, so a group may be only a fragment of its pathway. Arrows are two-way because the pipeline did not curate directions.

1. L-tyrosine:2-oxoglutarate aminotransferase, EC 2.6.1.1, 2.6.1.5, 2.6.1.57, 2.6.1.9
   2-oxoglutarate + L-tyrosine zwitterion <=> 3-(4-hydroxyphenyl)pyruvate + L-glutamate  (intracellular)
   Genes: Ddes_2089 or Ddes_2245 or Ddes_0761

2. Prephenate:NAD+ oxidoreductase(decarboxylating), EC 1.3.1.12, 1.3.1.43, 1.3.1.52
   prephenate + NAD(+) <=> NADH(2-) + CO(2) + 3-(4-hydroxyphenyl)pyruvate  (intracellular)
   Genes: Ddes_0334

Subsystem: Novobiocin biosynthesis